Probable phospholipid-transporting ATPase IK (gene ATP8B3, UniProt O60423, HMDBP01489, locus 19p13.3); also called ATPase class I type 8B member 3 (part 18 of 22)

Organism: Homo sapiens

Associated metabolites:
PA(20:5(5Z,8Z,11Z,14Z,16E)-OH(18)/14:0); PA(20:5(5Z,8Z,11Z,14Z,16E)-OH(18)/14:1(9Z)); PA(20:5(5Z,8Z,11Z,14Z,16E)-OH(18)/15:0); PA(20:5(5Z,8Z,11Z,14Z,16E)-OH(18)/16:0); PA(20:5(5Z,8Z,11Z,14Z,16E)-OH(18)/16:1(9Z)); PA(20:5(5Z,8Z,11Z,14Z,16E)-OH(18)/17:0); PA(20:5(5Z,8Z,11Z,14Z,16E)-OH(18)/18:0); PA(20:5(5Z,8Z,11Z,14Z,16E)-OH(18)/18:1(11Z)); PA(20:5(5Z,8Z,11Z,14Z,16E)-OH(18)/18:1(9Z)); PA(20:5(5Z,8Z,11Z,14Z,16E)-OH(18)/18:2(9Z,11Z)); PA(20:5(5Z,8Z,11Z,14Z,16E)-OH(18)/18:2(9Z,12Z)); PA(20:5(5Z,8Z,11Z,14Z,16E)-OH(18)/18:3(6Z,9Z,12Z)); PA(20:5(5Z,8Z,11Z,14Z,16E)-OH(18)/18:3(9Z,12Z,15Z)); PA(20:5(5Z,8Z,11Z,14Z,16E)-OH(18)/18:4(6Z,9Z,12Z,15Z)); PA(20:5(5Z,8Z,11Z,14Z,16E)-OH(18)/19:0); PA(20:5(5Z,8Z,11Z,14Z,16E)-OH(18)/19:2(10Z,13Z)); PA(20:5(5Z,8Z,11Z,14Z,16E)-OH(18)/20:0); PA(20:5(5Z,8Z,11Z,14Z,16E)-OH(18)/20:1(11Z)); PA(20:5(5Z,8Z,11Z,14Z,16E)-OH(18)/20:2(11Z,14Z)); PA(20:5(5Z,8Z,11Z,14Z,16E)-OH(18)/20:3(5Z,8Z,11Z)); PA(20:5(5Z,8Z,11Z,14Z,16E)-OH(18)/20:3(8Z,11Z,14Z)); PA(20:5(5Z,8Z,11Z,14Z,16E)-OH(18)/20:4(5Z,8Z,11Z,14Z)); PA(20:5(5Z,8Z,11Z,14Z,16E)-OH(18)/20:4(8Z,11Z,14Z,17Z)); PA(20:5(5Z,8Z,11Z,14Z,16E)-OH(18)/20:5(5Z,8Z,11Z,14Z,17Z)); PA(20:5(5Z,8Z,11Z,14Z,16E)-OH(18)/21:0); PA(20:5(5Z,8Z,11Z,14Z,16E)-OH(18)/22:0); PA(20:5(5Z,8Z,11Z,14Z,16E)-OH(18)/22:1(13Z)); PA(20:5(5Z,8Z,11Z,14Z,16E)-OH(18)/22:2(13Z,16Z)); PA(20:5(5Z,8Z,11Z,14Z,16E)-OH(18)/22:4(7Z,10Z,13Z,16Z)); PA(20:5(5Z,8Z,11Z,14Z,16E)-OH(18)/22:5(4Z,7Z,10Z,13Z,16Z)); PA(20:5(5Z,8Z,11Z,14Z,16E)-OH(18)/22:5(7Z,10Z,13Z,16Z,19Z)); PA(20:5(5Z,8Z,11Z,14Z,16E)-OH(18)/22:6(4Z,7Z,10Z,13Z,16Z,19Z)); PA(20:5(5Z,8Z,11Z,14Z,16E)-OH(18)/24:0); PA(20:5(5Z,8Z,11Z,14Z,16E)-OH(18)/24:1(15Z)); PA(20:5(5Z,8Z,11Z,14Z,16E)-OH(18)/2:0); PA(20:5(5Z,8Z,11Z,14Z,16E)-OH(18)/8:0); PA(20:5(5Z,8Z,11Z,14Z,16E)-OH(18)/a-13:0); PA(20:5(5Z,8Z,11Z,14Z,16E)-OH(18)/a-15:0); PA(20:5(5Z,8Z,11Z,14Z,16E)-OH(18)/a-17:0); PA(20:5(5Z,8Z,11Z,14Z,16E)-OH(18)/a-21:0); PA(20:5(5Z,8Z,11Z,14Z,16E)-OH(18)/a-25:0); PA(20:5(5Z,8Z,11Z,14Z,16E)-OH(18)/i-12:0); PA(20:5(5Z,8Z,11Z,14Z,16E)-OH(18)/i-13:0); PA(20:5(5Z,8Z,11Z,14Z,16E)-OH(18)/i-14:0); PA(20:5(5Z,8Z,11Z,14Z,16E)-OH(18)/i-15:0); PA(20:5(5Z,8Z,11Z,14Z,16E)-OH(18)/i-16:0); PA(20:5(5Z,8Z,11Z,14Z,16E)-OH(18)/i-17:0); PA(20:5(5Z,8Z,11Z,14Z,16E)-OH(18)/i-18:0); PA(20:5(5Z,8Z,11Z,14Z,16E)-OH(18)/i-19:0); PA(20:5(5Z,8Z,11Z,14Z,16E)-OH(18)/i-20:0); PA(20:5(5Z,8Z,11Z,14Z,16E)-OH(18)/i-21:0); PA(20:5(5Z,8Z,11Z,14Z,16E)-OH(18)/i-22:0); PA(20:5(5Z,8Z,11Z,14Z,16E)-OH(18)/i-24:0); PA(20:5(5Z,8Z,11Z,14Z,16E)-OH(18)/P-16:0); PA(20:5(5Z,8Z,11Z,14Z,16E)-OH(18R)/10:0); PA(20:5(5Z,8Z,11Z,14Z,16E)-OH(18R)/12:0); PA(20:5(5Z,8Z,11Z,14Z,16E)-OH(18R)/13:0); PA(20:5(5Z,8Z,11Z,14Z,16E)-OH(18R)/14:0); PA(20:5(5Z,8Z,11Z,14Z,16E)-OH(18R)/14:1(9Z)); PA(20:5(5Z,8Z,11Z,14Z,16E)-OH(18R)/15:0); PA(20:5(5Z,8Z,11Z,14Z,16E)-OH(18R)/16:0); PA(20:5(5Z,8Z,11Z,14Z,16E)-OH(18R)/16:1(9Z)); PA(20:5(5Z,8Z,11Z,14Z,16E)-OH(18R)/17:0); PA(20:5(5Z,8Z,11Z,14Z,16E)-OH(18R)/18:0); PA(20:5(5Z,8Z,11Z,14Z,16E)-OH(18R)/18:1(11Z)); PA(20:5(5Z,8Z,11Z,14Z,16E)-OH(18R)/18:1(9Z)); PA(20:5(5Z,8Z,11Z,14Z,16E)-OH(18R)/18:2(9Z,11Z)); PA(20:5(5Z,8Z,11Z,14Z,16E)-OH(18R)/18:2(9Z,12Z)); PA(20:5(5Z,8Z,11Z,14Z,16E)-OH(18R)/18:3(6Z,9Z,12Z)); PA(20:5(5Z,8Z,11Z,14Z,16E)-OH(18R)/18:3(9Z,12Z,15Z)); PA(20:5(5Z,8Z,11Z,14Z,16E)-OH(18R)/18:4(6Z,9Z,12Z,15Z)); PA(20:5(5Z,8Z,11Z,14Z,16E)-OH(18R)/19:0); PA(20:5(5Z,8Z,11Z,14Z,16E)-OH(18R)/19:2(10Z,13Z)); PA(20:5(5Z,8Z,11Z,14Z,16E)-OH(18R)/20:0); PA(20:5(5Z,8Z,11Z,14Z,16E)-OH(18R)/20:1(11Z)); PA(20:5(5Z,8Z,11Z,14Z,16E)-OH(18R)/20:2(11Z,14Z)); PA(20:5(5Z,8Z,11Z,14Z,16E)-OH(18R)/20:3(5Z,8Z,11Z)); PA(20:5(5Z,8Z,11Z,14Z,16E)-OH(18R)/20:3(8Z,11Z,14Z)); PA(20:5(5Z,8Z,11Z,14Z,16E)-OH(18R)/20:4(5Z,8Z,11Z,14Z)); PA(20:5(5Z,8Z,11Z,14Z,16E)-OH(18R)/20:4(8Z,11Z,14Z,17Z)); PA(20:5(5Z,8Z,11Z,14Z,16E)-OH(18R)/20:5(5Z,8Z,11Z,14Z,17Z)); PA(20:5(5Z,8Z,11Z,14Z,16E)-OH(18R)/21:0); PA(20:5(5Z,8Z,11Z,14Z,16E)-OH(18R)/22:0); PA(20:5(5Z,8Z,11Z,14Z,16E)-OH(18R)/22:1(13Z)); PA(20:5(5Z,8Z,11Z,14Z,16E)-OH(18R)/22:2(13Z,16Z)); PA(20:5(5Z,8Z,11Z,14Z,16E)-OH(18R)/22:4(7Z,10Z,13Z,16Z)); PA(20:5(5Z,8Z,11Z,14Z,16E)-OH(18R)/22:5(4Z,7Z,10Z,13Z,16Z)); PA(20:5(5Z,8Z,11Z,14Z,16E)-OH(18R)/22:5(7Z,10Z,13Z,16Z,19Z)); PA(20:5(5Z,8Z,11Z,14Z,16E)-OH(18R)/22:6(4Z,7Z,10Z,13Z,16Z,19Z)); PA(20:5(5Z,8Z,11Z,14Z,16E)-OH(18R)/24:0); PA(20:5(5Z,8Z,11Z,14Z,16E)-OH(18R)/24:1(15Z)); PA(20:5(5Z,8Z,11Z,14Z,16E)-OH(18R)/2:0); PA(20:5(5Z,8Z,11Z,14Z,16E)-OH(18R)/8:0); PA(20:5(5Z,8Z,11Z,14Z,16E)-OH(18R)/a-13:0); PA(20:5(5Z,8Z,11Z,14Z,16E)-OH(18R)/a-15:0); PA(20:5(5Z,8Z,11Z,14Z,16E)-OH(18R)/a-17:0); PA(20:5(5Z,8Z,11Z,14Z,16E)-OH(18R)/a-21:0); PA(20:5(5Z,8Z,11Z,14Z,16E)-OH(18R)/a-25:0); PA(20:5(5Z,8Z,11Z,14Z,16E)-OH(18R)/i-12:0); PA(20:5(5Z,8Z,11Z,14Z,16E)-OH(18R)/i-13:0); PA(20:5(5Z,8Z,11Z,14Z,16E)-OH(18R)/i-14:0); PA(20:5(5Z,8Z,11Z,14Z,16E)-OH(18R)/i-15:0); PA(20:5(5Z,8Z,11Z,14Z,16E)-OH(18R)/i-16:0); PA(20:5(5Z,8Z,11Z,14Z,16E)-OH(18R)/i-17:0); PA(20:5(5Z,8Z,11Z,14Z,16E)-OH(18R)/i-18:0); PA(20:5(5Z,8Z,11Z,14Z,16E)-OH(18R)/i-19:0); PA(20:5(5Z,8Z,11Z,14Z,16E)-OH(18R)/i-20:0); PA(20:5(5Z,8Z,11Z,14Z,16E)-OH(18R)/i-21:0); PA(20:5(5Z,8Z,11Z,14Z,16E)-OH(18R)/i-22:0); PA(20:5(5Z,8Z,11Z,14Z,16E)-OH(18R)/i-24:0); PA(20:5(5Z,8Z,11Z,14Z,16E)-OH(18R)/P-16:0); PA(20:5(5Z,8Z,11Z,14Z,17Z)/14:0); PA(20:5(5Z,8Z,11Z,14Z,17Z)/14:1(9Z)); PA(20:5(5Z,8Z,11Z,14Z,17Z)/15:0); PA(20:5(5Z,8Z,11Z,14Z,17Z)/16:0); PA(20:5(5Z,8Z,11Z,14Z,17Z)/16:1(9Z)); PA(20:5(5Z,8Z,11Z,14Z,17Z)/18:0); PA(20:5(5Z,8Z,11Z,14Z,17Z)/18:1(11Z)); PA(20:5(5Z,8Z,11Z,14Z,17Z)/18:1(12Z)-2OH(9,10)); PA(20:5(5Z,8Z,11Z,14Z,17Z)/18:1(12Z)-O(9S,10R)); PA(20:5(5Z,8Z,11Z,14Z,17Z)/18:1(9Z)); PA(20:5(5Z,8Z,11Z,14Z,17Z)/18:1(9Z)-O(12,13)); PA(20:5(5Z,8Z,11Z,14Z,17Z)/18:2(10E,12Z)+=O(9)); PA(20:5(5Z,8Z,11Z,14Z,17Z)/18:2(9Z,11E)+=O(13)); PA(20:5(5Z,8Z,11Z,14Z,17Z)/18:2(9Z,12Z)); PA(20:5(5Z,8Z,11Z,14Z,17Z)/18:3(10,12,15)-OH(9)); PA(20:5(5Z,8Z,11Z,14Z,17Z)/18:3(6Z,9Z,12Z)); PA(20:5(5Z,8Z,11Z,14Z,17Z)/18:3(9,11,15)-OH(13)); PA(20:5(5Z,8Z,11Z,14Z,17Z)/18:3(9Z,12Z,15Z)); PA(20:5(5Z,8Z,11Z,14Z,17Z)/18:4(6Z,9Z,12Z,15Z)); PA(20:5(5Z,8Z,11Z,14Z,17Z)/20:0); PA(20:5(5Z,8Z,11Z,14Z,17Z)/20:1(11Z)); PA(20:5(5Z,8Z,11Z,14Z,17Z)/20:2(11Z,14Z)); PA(20:5(5Z,8Z,11Z,14Z,17Z)/20:3(5Z,11Z,14Z)-O(8,9)); PA(20:5(5Z,8Z,11Z,14Z,17Z)/20:3(5Z,8Z,11Z)); PA(20:5(5Z,8Z,11Z,14Z,17Z)/20:3(5Z,8Z,11Z)-O(14R,15S)); PA(20:5(5Z,8Z,11Z,14Z,17Z)/20:3(5Z,8Z,14Z)-O(11S,12R)); PA(20:5(5Z,8Z,11Z,14Z,17Z)/20:3(6,8,11)-OH(5)); PA(20:5(5Z,8Z,11Z,14Z,17Z)/20:3(8Z,11Z,14Z)); PA(20:5(5Z,8Z,11Z,14Z,17Z)/20:3(8Z,11Z,14Z)-2OH(5,6)); PA(20:5(5Z,8Z,11Z,14Z,17Z)/20:3(8Z,11Z,14Z)-O(5,6)); PA(20:5(5Z,8Z,11Z,14Z,17Z)/20:4(5E,8Z,12Z,14Z)-OH(11R)); PA(20:5(5Z,8Z,11Z,14Z,17Z)/20:4(5Z,7E,11Z,14Z)-OH(9)); PA(20:5(5Z,8Z,11Z,14Z,17Z)/20:4(5Z,8Z,10E,14Z)-OH(12S)); PA(20:5(5Z,8Z,11Z,14Z,17Z)/20:4(5Z,8Z,11Z,13E)+=O(15)); PA(20:5(5Z,8Z,11Z,14Z,17Z)/20:4(5Z,8Z,11Z,13E)-OH(15S)); PA(20:5(5Z,8Z,11Z,14Z,17Z)/20:4(5Z,8Z,11Z,14Z)); PA(20:5(5Z,8Z,11Z,14Z,17Z)/20:4(5Z,8Z,11Z,14Z)-OH(16R)); PA(20:5(5Z,8Z,11Z,14Z,17Z)/20:4(5Z,8Z,11Z,14Z)-OH(17)); PA(20:5(5Z,8Z,11Z,14Z,17Z)/20:4(5Z,8Z,11Z,14Z)-OH(18R)); PA(20:5(5Z,8Z,11Z,14Z,17Z)/20:4(5Z,8Z,11Z,14Z)-OH(19S)); PA(20:5(5Z,8Z,11Z,14Z,17Z)/20:4(5Z,8Z,11Z,14Z)-OH(20)); PA(20:5(5Z,8Z,11Z,14Z,17Z)/20:4(6E,8Z,11Z,13E)-2OH(5S,15S)); PA(20:5(5Z,8Z,11Z,14Z,17Z)/20:4(6E,8Z,11Z,14Z)+=O(5)); PA(20:5(5Z,8Z,11Z,14Z,17Z)/20:4(6E,8Z,11Z,14Z)-OH(5S)); PA(20:5(5Z,8Z,11Z,14Z,17Z)/20:4(6Z,8E,10E,14Z)-2OH(5S,12R)); PA(20:5(5Z,8Z,11Z,14Z,17Z)/20:4(7E,9E,11Z,13E)-3OH(5S,6R,15S)); PA(20:5(5Z,8Z,11Z,14Z,17Z)/20:4(8Z,11Z,14Z,17Z)); PA(20:5(5Z,8Z,11Z,14Z,17Z)/20:4(8Z,11Z,14Z,17Z)-2OH(5S,6R)); PA(20:5(5Z,8Z,11Z,14Z,17Z)/20:5(5Z,8Z,10E,14Z,17Z)-OH(12)); PA(20:5(5Z,8Z,11Z,14Z,17Z)/20:5(5Z,8Z,11Z,14Z,16E)-OH(18)); PA(20:5(5Z,8Z,11Z,14Z,17Z)/20:5(5Z,8Z,11Z,14Z,16E)-OH(18R)); PA(20:5(5Z,8Z,11Z,14Z,17Z)/20:5(5Z,8Z,11Z,14Z,17Z)); PA(20:5(5Z,8Z,11Z,14Z,17Z)/20:5(6E,8Z,11Z,14Z,17Z)-OH(5)); PA(20:5(5Z,8Z,11Z,14Z,17Z)/20:5(7Z,9Z,11E,13E,17Z)-3OH(5,6,15)); PA(20:5(5Z,8Z,11Z,14Z,17Z)/22:0); PA(20:5(5Z,8Z,11Z,14Z,17Z)/22:1(13Z)); PA(20:5(5Z,8Z,11Z,14Z,17Z)/22:2(13Z,16Z)); PA(20:5(5Z,8Z,11Z,14Z,17Z)/22:4(7Z,10Z,13Z,16Z)); PA(20:5(5Z,8Z,11Z,14Z,17Z)/22:5(4Z,7Z,10Z,13Z,16Z)); PA(20:5(5Z,8Z,11Z,14Z,17Z)/22:5(4Z,7Z,10Z,13Z,19Z)-O(16,17)); PA(20:5(5Z,8Z,11Z,14Z,17Z)/22:5(7Z,10Z,13Z,16Z,19Z)); PA(20:5(5Z,8Z,11Z,14Z,17Z)/22:6(4Z,7Z,10Z,12E,16Z,19Z)-OH(14)); PA(20:5(5Z,8Z,11Z,14Z,17Z)/22:6(4Z,7Z,10Z,13E,15E,19Z)-OH(17)); PA(20:5(5Z,8Z,11Z,14Z,17Z)/22:6(4Z,7Z,10Z,13Z,16Z,19Z)); PA(20:5(5Z,8Z,11Z,14Z,17Z)/22:6(4Z,7Z,11E,13Z,15E,19Z)-2OH(10S,17)); PA(20:5(5Z,8Z,11Z,14Z,17Z)/22:6(4Z,8Z,10Z,13Z,16Z,19Z)-OH(7)); PA(20:5(5Z,8Z,11Z,14Z,17Z)/22:6(5Z,7Z,10Z,13Z,16Z,19Z)-OH(4)); PA(20:5(5Z,8Z,11Z,14Z,17Z)/22:6(5Z,8E,10Z,13Z,15E,19Z)-2OH(7S, 17S)); PA(20:5(5Z,8Z,11Z,14Z,17Z)/24:0); PA(20:5(5Z,8Z,11Z,14Z,17Z)/24:1(15Z)); PA(20:5(5Z,8Z,11Z,14Z,17Z)/5-iso PGF2VI); PA(20:5(5Z,8Z,11Z,14Z,17Z)/6 keto-PGF1alpha); PA(20:5(5Z,8Z,11Z,14Z,17Z)/LTE4); PA(20:5(5Z,8Z,11Z,14Z,17Z)/PGD1); PA(20:5(5Z,8Z,11Z,14Z,17Z)/PGD2); PA(20:5(5Z,8Z,11Z,14Z,17Z)/PGE1); PA(20:5(5Z,8Z,11Z,14Z,17Z)/PGE2); PA(20:5(5Z,8Z,11Z,14Z,17Z)/PGF1alpha); PA(20:5(5Z,8Z,11Z,14Z,17Z)/PGF2alpha); PA(20:5(5Z,8Z,11Z,14Z,17Z)/PGJ2); PA(20:5(5Z,8Z,11Z,14Z,17Z)/TXB2); PA(20:5(6E,8Z,11Z,14Z,17Z)-OH(5)/10:0); PA(20:5(6E,8Z,11Z,14Z,17Z)-OH(5)/12:0); PA(20:5(6E,8Z,11Z,14Z,17Z)-OH(5)/13:0); PA(20:5(6E,8Z,11Z,14Z,17Z)-OH(5)/14:0); PA(20:5(6E,8Z,11Z,14Z,17Z)-OH(5)/14:1(9Z)); PA(20:5(6E,8Z,11Z,14Z,17Z)-OH(5)/15:0); PA(20:5(6E,8Z,11Z,14Z,17Z)-OH(5)/16:0); PA(20:5(6E,8Z,11Z,14Z,17Z)-OH(5)/16:1(9Z)); PA(20:5(6E,8Z,11Z,14Z,17Z)-OH(5)/17:0); PA(20:5(6E,8Z,11Z,14Z,17Z)-OH(5)/18:0); PA(20:5(6E,8Z,11Z,14Z,17Z)-OH(5)/18:1(11Z)); PA(20:5(6E,8Z,11Z,14Z,17Z)-OH(5)/18:1(9Z)); PA(20:5(6E,8Z,11Z,14Z,17Z)-OH(5)/18:2(9Z,11Z)); PA(20:5(6E,8Z,11Z,14Z,17Z)-OH(5)/18:2(9Z,12Z)); PA(20:5(6E,8Z,11Z,14Z,17Z)-OH(5)/18:3(6Z,9Z,12Z)); PA(20:5(6E,8Z,11Z,14Z,17Z)-OH(5)/18:3(9Z,12Z,15Z)); PA(20:5(6E,8Z,11Z,14Z,17Z)-OH(5)/18:4(6Z,9Z,12Z,15Z)); PA(20:5(6E,8Z,11Z,14Z,17Z)-OH(5)/19:0); PA(20:5(6E,8Z,11Z,14Z,17Z)-OH(5)/19:2(10Z,13Z)); PA(20:5(6E,8Z,11Z,14Z,17Z)-OH(5)/20:0); PA(20:5(6E,8Z,11Z,14Z,17Z)-OH(5)/20:1(11Z)); PA(20:5(6E,8Z,11Z,14Z,17Z)-OH(5)/20:2(11Z,14Z)); PA(20:5(6E,8Z,11Z,14Z,17Z)-OH(5)/20:3(5Z,8Z,11Z)); PA(20:5(6E,8Z,11Z,14Z,17Z)-OH(5)/20:3(8Z,11Z,14Z)); PA(20:5(6E,8Z,11Z,14Z,17Z)-OH(5)/20:4(5Z,8Z,11Z,14Z)); PA(20:5(6E,8Z,11Z,14Z,17Z)-OH(5)/20:4(8Z,11Z,14Z,17Z)); PA(20:5(6E,8Z,11Z,14Z,17Z)-OH(5)/20:5(5Z,8Z,11Z,14Z,17Z)); PA(20:5(6E,8Z,11Z,14Z,17Z)-OH(5)/21:0); PA(20:5(6E,8Z,11Z,14Z,17Z)-OH(5)/22:0); PA(20:5(6E,8Z,11Z,14Z,17Z)-OH(5)/22:1(13Z)); PA(20:5(6E,8Z,11Z,14Z,17Z)-OH(5)/22:2(13Z,16Z)); PA(20:5(6E,8Z,11Z,14Z,17Z)-OH(5)/22:4(7Z,10Z,13Z,16Z)); PA(20:5(6E,8Z,11Z,14Z,17Z)-OH(5)/22:5(4Z,7Z,10Z,13Z,16Z)); PA(20:5(6E,8Z,11Z,14Z,17Z)-OH(5)/22:5(7Z,10Z,13Z,16Z,19Z)); PA(20:5(6E,8Z,11Z,14Z,17Z)-OH(5)/22:6(4Z,7Z,10Z,13Z,16Z,19Z)); PA(20:5(6E,8Z,11Z,14Z,17Z)-OH(5)/24:0); PA(20:5(6E,8Z,11Z,14Z,17Z)-OH(5)/24:1(15Z)); PA(20:5(6E,8Z,11Z,14Z,17Z)-OH(5)/2:0); PA(20:5(6E,8Z,11Z,14Z,17Z)-OH(5)/8:0); PA(20:5(6E,8Z,11Z,14Z,17Z)-OH(5)/a-13:0); PA(20:5(6E,8Z,11Z,14Z,17Z)-OH(5)/a-15:0); PA(20:5(6E,8Z,11Z,14Z,17Z)-OH(5)/a-17:0); PA(20:5(6E,8Z,11Z,14Z,17Z)-OH(5)/a-21:0); PA(20:5(6E,8Z,11Z,14Z,17Z)-OH(5)/a-25:0); PA(20:5(6E,8Z,11Z,14Z,17Z)-OH(5)/i-12:0); PA(20:5(6E,8Z,11Z,14Z,17Z)-OH(5)/i-13:0); PA(20:5(6E,8Z,11Z,14Z,17Z)-OH(5)/i-14:0); PA(20:5(6E,8Z,11Z,14Z,17Z)-OH(5)/i-15:0); PA(20:5(6E,8Z,11Z,14Z,17Z)-OH(5)/i-16:0); PA(20:5(6E,8Z,11Z,14Z,17Z)-OH(5)/i-17:0); PA(20:5(6E,8Z,11Z,14Z,17Z)-OH(5)/i-18:0); PA(20:5(6E,8Z,11Z,14Z,17Z)-OH(5)/i-19:0); PA(20:5(6E,8Z,11Z,14Z,17Z)-OH(5)/i-20:0); PA(20:5(6E,8Z,11Z,14Z,17Z)-OH(5)/i-21:0); PA(20:5(6E,8Z,11Z,14Z,17Z)-OH(5)/i-22:0); PA(20:5(6E,8Z,11Z,14Z,17Z)-OH(5)/i-24:0); PA(20:5(6E,8Z,11Z,14Z,17Z)-OH(5)/P-16:0); PA(20:5(7Z,9Z,11E,13E,17Z)-3OH(5,6,15)/10:0); PA(20:5(7Z,9Z,11E,13E,17Z)-3OH(5,6,15)/12:0); PA(20:5(7Z,9Z,11E,13E,17Z)-3OH(5,6,15)/13:0); PA(20:5(7Z,9Z,11E,13E,17Z)-3OH(5,6,15)/14:0); PA(20:5(7Z,9Z,11E,13E,17Z)-3OH(5,6,15)/14:1(9Z)); PA(20:5(7Z,9Z,11E,13E,17Z)-3OH(5,6,15)/15:0); PA(20:5(7Z,9Z,11E,13E,17Z)-3OH(5,6,15)/16:0); PA(20:5(7Z,9Z,11E,13E,17Z)-3OH(5,6,15)/16:1(9Z)); PA(20:5(7Z,9Z,11E,13E,17Z)-3OH(5,6,15)/17:0); PA(20:5(7Z,9Z,11E,13E,17Z)-3OH(5,6,15)/18:0); PA(20:5(7Z,9Z,11E,13E,17Z)-3OH(5,6,15)/18:1(11Z)); PA(20:5(7Z,9Z,11E,13E,17Z)-3OH(5,6,15)/18:1(9Z)); PA(20:5(7Z,9Z,11E,13E,17Z)-3OH(5,6,15)/18:2(9Z,11Z)); PA(20:5(7Z,9Z,11E,13E,17Z)-3OH(5,6,15)/18:2(9Z,12Z)); PA(20:5(7Z,9Z,11E,13E,17Z)-3OH(5,6,15)/18:3(6Z,9Z,12Z)); PA(20:5(7Z,9Z,11E,13E,17Z)-3OH(5,6,15)/18:3(9Z,12Z,15Z)); PA(20:5(7Z,9Z,11E,13E,17Z)-3OH(5,6,15)/18:4(6Z,9Z,12Z,15Z)); PA(20:5(7Z,9Z,11E,13E,17Z)-3OH(5,6,15)/19:0); PA(20:5(7Z,9Z,11E,13E,17Z)-3OH(5,6,15)/19:2(10Z,13Z)); PA(20:5(7Z,9Z,11E,13E,17Z)-3OH(5,6,15)/20:0); PA(20:5(7Z,9Z,11E,13E,17Z)-3OH(5,6,15)/20:1(11Z)); PA(20:5(7Z,9Z,11E,13E,17Z)-3OH(5,6,15)/20:2(11Z,14Z)); PA(20:5(7Z,9Z,11E,13E,17Z)-3OH(5,6,15)/20:3(5Z,8Z,11Z)); PA(20:5(7Z,9Z,11E,13E,17Z)-3OH(5,6,15)/20:3(8Z,11Z,14Z)); PA(20:5(7Z,9Z,11E,13E,17Z)-3OH(5,6,15)/20:4(5Z,8Z,11Z,14Z)); PA(20:5(7Z,9Z,11E,13E,17Z)-3OH(5,6,15)/20:4(8Z,11Z,14Z,17Z)); PA(20:5(7Z,9Z,11E,13E,17Z)-3OH(5,6,15)/20:5(5Z,8Z,11Z,14Z,17Z)); PA(20:5(7Z,9Z,11E,13E,17Z)-3OH(5,6,15)/21:0); PA(20:5(7Z,9Z,11E,13E,17Z)-3OH(5,6,15)/22:0); PA(20:5(7Z,9Z,11E,13E,17Z)-3OH(5,6,15)/22:1(13Z)); PA(20:5(7Z,9Z,11E,13E,17Z)-3OH(5,6,15)/22:2(13Z,16Z)); PA(20:5(7Z,9Z,11E,13E,17Z)-3OH(5,6,15)/22:4(7Z,10Z,13Z,16Z)); PA(20:5(7Z,9Z,11E,13E,17Z)-3OH(5,6,15)/22:5(4Z,7Z,10Z,13Z,16Z)); PA(20:5(7Z,9Z,11E,13E,17Z)-3OH(5,6,15)/22:5(7Z,10Z,13Z,16Z,19Z)); PA(20:5(7Z,9Z,11E,13E,17Z)-3OH(5,6,15)/22:6(4Z,7Z,10Z,13Z,16Z,19Z)); PA(20:5(7Z,9Z,11E,13E,17Z)-3OH(5,6,15)/24:0); PA(20:5(7Z,9Z,11E,13E,17Z)-3OH(5,6,15)/24:1(15Z)); PA(20:5(7Z,9Z,11E,13E,17Z)-3OH(5,6,15)/2:0); PA(20:5(7Z,9Z,11E,13E,17Z)-3OH(5,6,15)/8:0); PA(20:5(7Z,9Z,11E,13E,17Z)-3OH(5,6,15)/a-13:0); PA(20:5(7Z,9Z,11E,13E,17Z)-3OH(5,6,15)/a-15:0); PA(20:5(7Z,9Z,11E,13E,17Z)-3OH(5,6,15)/a-17:0); PA(20:5(7Z,9Z,11E,13E,17Z)-3OH(5,6,15)/a-21:0); PA(20:5(7Z,9Z,11E,13E,17Z)-3OH(5,6,15)/a-25:0); PA(20:5(7Z,9Z,11E,13E,17Z)-3OH(5,6,15)/i-12:0); PA(20:5(7Z,9Z,11E,13E,17Z)-3OH(5,6,15)/i-13:0); PA(20:5(7Z,9Z,11E,13E,17Z)-3OH(5,6,15)/i-14:0); PA(20:5(7Z,9Z,11E,13E,17Z)-3OH(5,6,15)/i-15:0); PA(20:5(7Z,9Z,11E,13E,17Z)-3OH(5,6,15)/i-16:0); PA(20:5(7Z,9Z,11E,13E,17Z)-3OH(5,6,15)/i-17:0); PA(20:5(7Z,9Z,11E,13E,17Z)-3OH(5,6,15)/i-18:0); PA(20:5(7Z,9Z,11E,13E,17Z)-3OH(5,6,15)/i-19:0); PA(20:5(7Z,9Z,11E,13E,17Z)-3OH(5,6,15)/i-20:0); PA(20:5(7Z,9Z,11E,13E,17Z)-3OH(5,6,15)/i-21:0); PA(20:5(7Z,9Z,11E,13E,17Z)-3OH(5,6,15)/i-22:0); PA(20:5(7Z,9Z,11E,13E,17Z)-3OH(5,6,15)/i-24:0); PA(20:5(7Z,9Z,11E,13E,17Z)-3OH(5,6,15)/P-16:0); PA(21:0/10:0); PA(21:0/12:0); PA(21:0/13:0); PA(21:0/14:0); PA(21:0/15:0); PA(21:0/16:0); PA(21:0/17:0); PA(21:0/18:0); PA(21:0/18:1(12Z)-2OH(9,10)); PA(21:0/18:1(12Z)-O(9S,10R)); PA(21:0/18:1(9Z)-O(12,13)); PA(21:0/18:2(10E,12Z)+=O(9)); PA(21:0/18:2(9Z,11E)+=O(13)); PA(21:0/18:3(10,12,15)-OH(9)); PA(21:0/18:3(9,11,15)-OH(13)); PA(21:0/19:0); PA(21:0/20:0); PA(21:0/20:3(5Z,11Z,14Z)-O(8,9)); PA(21:0/20:3(5Z,8Z,11Z)-O(14R,15S)); PA(21:0/20:3(5Z,8Z,14Z)-O(11S,12R)); PA(21:0/20:3(6,8,11)-OH(5)); PA(21:0/20:3(8Z,11Z,14Z)-2OH(5,6)); PA(21:0/20:3(8Z,11Z,14Z)-O(5,6)); PA(21:0/20:4(5E,8Z,12Z,14Z)-OH(11R)); PA(21:0/20:4(5Z,7E,11Z,14Z)-OH(9)); PA(21:0/20:4(5Z,8Z,10E,14Z)-OH(12S)); PA(21:0/20:4(5Z,8Z,11Z,13E)+=O(15)); PA(21:0/20:4(5Z,8Z,11Z,13E)-OH(15S)); PA(21:0/20:4(5Z,8Z,11Z,14Z)-OH(16R)); PA(21:0/20:4(5Z,8Z,11Z,14Z)-OH(17)); PA(21:0/20:4(5Z,8Z,11Z,14Z)-OH(18R)); PA(21:0/20:4(5Z,8Z,11Z,14Z)-OH(19S)); PA(21:0/20:4(5Z,8Z,11Z,14Z)-OH(20)); PA(21:0/20:4(6E,8Z,11Z,13E)-2OH(5S,15S)); PA(21:0/20:4(6E,8Z,11Z,14Z)+=O(5)); PA(21:0/20:4(6E,8Z,11Z,14Z)-OH(5S)); PA(21:0/20:4(6Z,8E,10E,14Z)-2OH(5S,12R)); PA(21:0/20:4(7E,9E,11Z,13E)-3OH(5S,6R,15S)); PA(21:0/20:4(8Z,11Z,14Z,17Z)-2OH(5S,6R)); PA(21:0/20:5(5Z,8Z,10E,14Z,17Z)-OH(12)); PA(21:0/20:5(5Z,8Z,11Z,14Z,16E)-OH(18)); PA(21:0/20:5(5Z,8Z,11Z,14Z,16E)-OH(18R)); PA(21:0/20:5(6E,8Z,11Z,14Z,17Z)-OH(5)); PA(21:0/20:5(7Z,9Z,11E,13E,17Z)-3OH(5,6,15)); PA(21:0/21:0); PA(21:0/22:0); PA(21:0/22:5(4Z,7Z,10Z,13Z,19Z)-O(16,17)); PA(21:0/22:6(4Z,7Z,10Z,12E,16Z,19Z)-OH(14)); PA(21:0/22:6(4Z,7Z,11E,13Z,15E,19Z)-2OH(10S,17)); PA(21:0/22:6(4Z,8Z,10Z,13Z,16Z,19Z)-OH(7)); PA(21:0/22:6(5Z,7Z,10Z,13Z,16Z,19Z)-OH(4)); PA(21:0/22:6(5Z,8E,10Z,13Z,15E,19Z)-2OH(7S, 17S)); PA(21:0/5-iso PGF2VI); PA(21:0/6 keto-PGF1alpha); PA(21:0/8:0); PA(21:0/a-13:0); PA(21:0/a-15:0); PA(21:0/a-17:0); PA(21:0/a-21:0); PA(21:0/a-25:0); PA(21:0/i-12:0); PA(21:0/i-13:0); PA(21:0/i-14:0); PA(21:0/i-15:0); PA(21:0/i-16:0); PA(21:0/i-17:0); PA(21:0/i-18:0); PA(21:0/i-19:0); PA(21:0/i-20:0); PA(21:0/i-21:0); PA(21:0/i-22:0); PA(21:0/i-24:0); PA(21:0/LTE4); PA(21:0/PGD1); PA(21:0/PGD2); PA(21:0/PGE1); PA(21:0/PGE2); PA(21:0/PGF1alpha); PA(21:0/PGF2alpha); PA(21:0/PGJ2); PA(21:0/TXB2); PA(22:0/10:0); PA(22:0/12:0); PA(22:0/13:0); PA(22:0/14:0); PA(22:0/14:1(9Z)); PA(22:0/15:0); PA(22:0/16:0); PA(22:0/16:1(9Z)); PA(22:0/17:0); PA(22:0/18:0); PA(22:0/18:1(11Z)); PA(22:0/18:1(12Z)-2OH(9,10)); PA(22:0/18:1(12Z)-O(9S,10R)); PA(22:0/18:1(9Z)); PA(22:0/18:1(9Z)-O(12,13)); PA(22:0/18:2(10E,12Z)+=O(9)); PA(22:0/18:2(9Z,11E)+=O(13)); PA(22:0/18:2(9Z,12Z)); PA(22:0/18:3(10,12,15)-OH(9)); PA(22:0/18:3(6Z,9Z,12Z)); PA(22:0/18:3(9,11,15)-OH(13)); PA(22:0/18:3(9Z,12Z,15Z)); PA(22:0/18:4(6Z,9Z,12Z,15Z)); PA(22:0/19:0); PA(22:0/20:0); PA(22:0/20:1(11Z)); PA(22:0/20:2(11Z,14Z)); PA(22:0/20:3(5Z,11Z,14Z)-O(8,9)); PA(22:0/20:3(5Z,8Z,11Z)); PA(22:0/20:3(5Z,8Z,11Z)-O(14R,15S)); PA(22:0/20:3(5Z,8Z,14Z)-O(11S,12R)); PA(22:0/20:3(6,8,11)-OH(5)); PA(22:0/20:3(8Z,11Z,14Z)); PA(22:0/20:3(8Z,11Z,14Z)-2OH(5,6)); PA(22:0/20:3(8Z,11Z,14Z)-O(5,6)); PA(22:0/20:4(5E,8Z,12Z,14Z)-OH(11R)); PA(22:0/20:4(5Z,7E,11Z,14Z)-OH(9)); PA(22:0/20:4(5Z,8Z,10E,14Z)-OH(12S)); PA(22:0/20:4(5Z,8Z,11Z,13E)+=O(15)); PA(22:0/20:4(5Z,8Z,11Z,13E)-OH(15S)); PA(22:0/20:4(5Z,8Z,11Z,14Z)); PA(22:0/20:4(5Z,8Z,11Z,14Z)-OH(16R)); PA(22:0/20:4(5Z,8Z,11Z,14Z)-OH(17)); PA(22:0/20:4(5Z,8Z,11Z,14Z)-OH(18R)); PA(22:0/20:4(5Z,8Z,11Z,14Z)-OH(19S)); PA(22:0/20:4(5Z,8Z,11Z,14Z)-OH(20)); PA(22:0/20:4(6E,8Z,11Z,13E)-2OH(5S,15S)); PA(22:0/20:4(6E,8Z,11Z,14Z)+=O(5)); PA(22:0/20:4(6E,8Z,11Z,14Z)-OH(5S)); PA(22:0/20:4(6Z,8E,10E,14Z)-2OH(5S,12R)); PA(22:0/20:4(7E,9E,11Z,13E)-3OH(5S,6R,15S)); PA(22:0/20:4(8Z,11Z,14Z,17Z)); PA(22:0/20:4(8Z,11Z,14Z,17Z)-2OH(5S,6R)); PA(22:0/20:5(5Z,8Z,10E,14Z,17Z)-OH(12)); PA(22:0/20:5(5Z,8Z,11Z,14Z,16E)-OH(18)); PA(22:0/20:5(5Z,8Z,11Z,14Z,16E)-OH(18R)); PA(22:0/20:5(5Z,8Z,11Z,14Z,17Z)); PA(22:0/20:5(6E,8Z,11Z,14Z,17Z)-OH(5)); PA(22:0/20:5(7Z,9Z,11E,13E,17Z)-3OH(5,6,15)); PA(22:0/21:0); PA(22:0/22:0); PA(22:0/22:1(13Z)); PA(22:0/22:2(13Z,16Z)); PA(22:0/22:4(7Z,10Z,13Z,16Z)); PA(22:0/22:5(4Z,7Z,10Z,13Z,16Z)); PA(22:0/22:5(4Z,7Z,10Z,13Z,19Z)-O(16,17)); PA(22:0/22:5(7Z,10Z,13Z,16Z,19Z)); PA(22:0/22:6(4Z,7Z,10Z,12E,16Z,19Z)-OH(14)); PA(22:0/22:6(4Z,7Z,10Z,13E,15E,19Z)-OH(17)); PA(22:0/22:6(4Z,7Z,10Z,13Z,16Z,19Z)); PA(22:0/22:6(4Z,7Z,11E,13Z,15E,19Z)-2OH(10S,17)); PA(22:0/22:6(4Z,8Z,10Z,13Z,16Z,19Z)-OH(7)); PA(22:0/22:6(5Z,7Z,10Z,13Z,16Z,19Z)-OH(4)); PA(22:0/22:6(5Z,8E,10Z,13Z,15E,19Z)-2OH(7S, 17S)); PA(22:0/24:0); PA(22:0/24:1(15Z)); PA(22:0/5-iso PGF2VI); PA(22:0/6 keto-PGF1alpha); PA(22:0/8:0); PA(22:0/a-13:0); PA(22:0/a-15:0); PA(22:0/a-17:0); PA(22:0/a-21:0); PA(22:0/a-25:0); PA(22:0/i-12:0); PA(22:0/i-13:0); PA(22:0/i-14:0); PA(22:0/i-15:0); PA(22:0/i-16:0); PA(22:0/i-17:0); PA(22:0/i-18:0); PA(22:0/i-19:0); PA(22:0/i-20:0); PA(22:0/i-21:0); PA(22:0/i-22:0); PA(22:0/i-24:0); PA(22:0/LTE4); PA(22:0/PGD1); PA(22:0/PGD2); PA(22:0/PGE1); PA(22:0/PGE2); PA(22:0/PGF1alpha); PA(22:0/PGF2alpha); PA(22:0/PGJ2); PA(22:0/TXB2); PA(22:1(13Z)/14:0); PA(22:1(13Z)/14:1(9Z)); PA(22:1(13Z)/15:0); PA(22:1(13Z)/16:0); PA(22:1(13Z)/16:1(9Z)); PA(22:1(13Z)/18:0); PA(22:1(13Z)/18:1(11Z)); PA(22:1(13Z)/18:1(12Z)-2OH(9,10)); PA(22:1(13Z)/18:1(12Z)-O(9S,10R)); PA(22:1(13Z)/18:1(9Z)); PA(22:1(13Z)/18:1(9Z)-O(12,13)); PA(22:1(13Z)/18:2(10E,12Z)+=O(9)); PA(22:1(13Z)/18:2(9Z,11E)+=O(13)); PA(22:1(13Z)/18:2(9Z,12Z)); PA(22:1(13Z)/18:3(10,12,15)-OH(9)); PA(22:1(13Z)/18:3(6Z,9Z,12Z)); PA(22:1(13Z)/18:3(9,11,15)-OH(13)); PA(22:1(13Z)/18:3(9Z,12Z,15Z)); PA(22:1(13Z)/18:4(6Z,9Z,12Z,15Z)); PA(22:1(13Z)/19:2(10Z,13Z)); PA(22:1(13Z)/20:0); PA(22:1(13Z)/20:1(11Z)); PA(22:1(13Z)/20:2(11Z,14Z)); PA(22:1(13Z)/20:3(5Z,11Z,14Z)-O(8,9)); PA(22:1(13Z)/20:3(5Z,8Z,11Z)); PA(22:1(13Z)/20:3(5Z,8Z,11Z)-O(14R,15S)); PA(22:1(13Z)/20:3(5Z,8Z,14Z)-O(11S,12R)); PA(22:1(13Z)/20:3(6,8,11)-OH(5)); PA(22:1(13Z)/20:3(8Z,11Z,14Z)); PA(22:1(13Z)/20:3(8Z,11Z,14Z)-2OH(5,6)); PA(22:1(13Z)/20:3(8Z,11Z,14Z)-O(5,6)); PA(22:1(13Z)/20:4(5E,8Z,12Z,14Z)-OH(11R)); PA(22:1(13Z)/20:4(5Z,7E,11Z,14Z)-OH(9)); PA(22:1(13Z)/20:4(5Z,8Z,10E,14Z)-OH(12S)); PA(22:1(13Z)/20:4(5Z,8Z,11Z,13E)+=O(15)); PA(22:1(13Z)/20:4(5Z,8Z,11Z,13E)-OH(15S)); PA(22:1(13Z)/20:4(5Z,8Z,11Z,14Z)); PA(22:1(13Z)/20:4(5Z,8Z,11Z,14Z)-OH(16R)); PA(22:1(13Z)/20:4(5Z,8Z,11Z,14Z)-OH(17)); PA(22:1(13Z)/20:4(5Z,8Z,11Z,14Z)-OH(18R)); PA(22:1(13Z)/20:4(5Z,8Z,11Z,14Z)-OH(19S)); PA(22:1(13Z)/20:4(5Z,8Z,11Z,14Z)-OH(20)); PA(22:1(13Z)/20:4(6E,8Z,11Z,13E)-2OH(5S,15S)); PA(22:1(13Z)/20:4(6E,8Z,11Z,14Z)+=O(5)); PA(22:1(13Z)/20:4(6E,8Z,11Z,14Z)-OH(5S)); PA(22:1(13Z)/20:4(6Z,8E,10E,14Z)-2OH(5S,12R)); PA(22:1(13Z)/20:4(7E,9E,11Z,13E)-3OH(5S,6R,15S)); PA(22:1(13Z)/20:4(8Z,11Z,14Z,17Z)); PA(22:1(13Z)/20:4(8Z,11Z,14Z,17Z)-2OH(5S,6R)); PA(22:1(13Z)/20:5(5Z,8Z,10E,14Z,17Z)-OH(12)); PA(22:1(13Z)/20:5(5Z,8Z,11Z,14Z,16E)-OH(18)); PA(22:1(13Z)/20:5(5Z,8Z,11Z,14Z,16E)-OH(18R)); PA(22:1(13Z)/20:5(5Z,8Z,11Z,14Z,17Z)); PA(22:1(13Z)/20:5(6E,8Z,11Z,14Z,17Z)-OH(5)); PA(22:1(13Z)/20:5(7Z,9Z,11E,13E,17Z)-3OH(5,6,15)); PA(22:1(13Z)/22:0); PA(22:1(13Z)/22:1(13Z)); PA(22:1(13Z)/22:2(13Z,16Z)); PA(22:1(13Z)/22:4(7Z,10Z,13Z,16Z)); PA(22:1(13Z)/22:5(4Z,7Z,10Z,13Z,16Z)); PA(22:1(13Z)/22:5(4Z,7Z,10Z,13Z,19Z)-O(16,17)); PA(22:1(13Z)/22:5(7Z,10Z,13Z,16Z,19Z)); PA(22:1(13Z)/22:6(4Z,7Z,10Z,12E,16Z,19Z)-OH(14)); PA(22:1(13Z)/22:6(4Z,7Z,10Z,13E,15E,19Z)-OH(17)); PA(22:1(13Z)/22:6(4Z,7Z,10Z,13Z,16Z,19Z)); PA(22:1(13Z)/22:6(4Z,7Z,11E,13Z,15E,19Z)-2OH(10S,17)); PA(22:1(13Z)/22:6(4Z,8Z,10Z,13Z,16Z,19Z)-OH(7)); PA(22:1(13Z)/22:6(5Z,7Z,10Z,13Z,16Z,19Z)-OH(4)); PA(22:1(13Z)/22:6(5Z,8E,10Z,13Z,15E,19Z)-2OH(7S, 17S)); PA(22:1(13Z)/24:0); PA(22:1(13Z)/24:1(15Z)); PA(22:1(13Z)/5-iso PGF2VI); PA(22:1(13Z)/6 keto-PGF1alpha); PA(22:1(13Z)/LTE4); PA(22:1(13Z)/PGD1); PA(22:1(13Z)/PGD2); PA(22:1(13Z)/PGE1); PA(22:1(13Z)/PGE2); PA(22:1(13Z)/PGF1alpha); PA(22:1(13Z)/PGF2alpha); PA(22:1(13Z)/PGJ2); PA(22:1(13Z)/TXB2); PA(22:2(13Z,16Z)/14:0); PA(22:2(13Z,16Z)/14:1(9Z)); PA(22:2(13Z,16Z)/15:0); PA(22:2(13Z,16Z)/16:0); PA(22:2(13Z,16Z)/16:1(9Z)); PA(22:2(13Z,16Z)/18:0); PA(22:2(13Z,16Z)/18:1(11Z)); PA(22:2(13Z,16Z)/18:1(12Z)-2OH(9,10)); PA(22:2(13Z,16Z)/18:1(12Z)-O(9S,10R)); PA(22:2(13Z,16Z)/18:1(9Z)); PA(22:2(13Z,16Z)/18:1(9Z)-O(12,13)); PA(22:2(13Z,16Z)/18:2(10E,12Z)+=O(9)); PA(22:2(13Z,16Z)/18:2(9Z,11E)+=O(13)); PA(22:2(13Z,16Z)/18:2(9Z,12Z)); PA(22:2(13Z,16Z)/18:3(10,12,15)-OH(9)); PA(22:2(13Z,16Z)/18:3(6Z,9Z,12Z)); PA(22:2(13Z,16Z)/18:3(9,11,15)-OH(13)); PA(22:2(13Z,16Z)/18:3(9Z,12Z,15Z)); PA(22:2(13Z,16Z)/18:4(6Z,9Z,12Z,15Z)); PA(22:2(13Z,16Z)/20:0); PA(22:2(13Z,16Z)/20:1(11Z)); PA(22:2(13Z,16Z)/20:2(11Z,14Z)); PA(22:2(13Z,16Z)/20:3(5Z,11Z,14Z)-O(8,9)); PA(22:2(13Z,16Z)/20:3(5Z,8Z,11Z)); PA(22:2(13Z,16Z)/20:3(5Z,8Z,11Z)-O(14R,15S)); PA(22:2(13Z,16Z)/20:3(5Z,8Z,14Z)-O(11S,12R))